One subsystem of Results_151006_Aerobic_0.25_iMM904_NADcorrected_1127_FTHFLm_Rintala_Aerobic (tlawrence3/Tasmanian-Devil), a genome-scale metabolic model of Saccharomyces cerevisiae S288C: 15 reactions and 12 genes.
The model file names no subsystems; reactions are grouped by the subsystem or pathway that their identifiers have in BiGG, VMH, KEGG or MetaCyc, so a group may be only a fragment of its pathway.

1. Alkaline phosphatase  Dihydroneopterin, EC 3.1.3.1
   2 Amino 4 hydroxy 6 erythro 1 2 3 trihydroxypropyl dihydropteridine triphosphate + 3 H2O => Dihydroneopterin + 2 H + 3 Phosphate  (cytosol)
   Genes: PHO8 [YDR481C]

2. Dihydroneopterin aldolase
   Dihydroneopterin => 2 Amino 4 hydroxy 6 hydroxymethyl 7 8 dihydropteridine + Glycolaldehyde + H  (mitochondrion)
   Genes: FOL1 [YNL256W]

3. Dihydropteroate synthase  mitochondrial
   2 Amino 4 hydroxy 6 hydroxymethyl 7 8 dihydropteridine + 4_Aminobenzoate => Dihydropteroate + H2O  (mitochondrion)
   Genes: FOL1 [YNL256W]

4. 2 amino 4 hydroxy 6 hydroxymethyldihydropteridine diphosphokinase  mitochondrial
   2 Amino 4 hydroxy 6 hydroxymethyl 7 8 dihydropteridine + ATP => 2 Amino 4 hydroxy 6 hydroxymethyl 7 8 dihydropteridine diphosphate + AMP + H  (mitochondrion)
   Genes: FOL1 [YNL256W]

5. Dihydropteroate synthase  mitochondrial, EC 2.5.1.15
   2 Amino 4 hydroxy 6 hydroxymethyl 7 8 dihydropteridine diphosphate + 4_Aminobenzoate => Dihydropteroate + Diphosphate  (mitochondrion)
   Genes: FOL1 [YNL256W]

6. Formate-tetrahydrofolate ligase, EC 6.3.4.3
   ATP + Formate + 5 6 7 8 Tetrahydrofolate => 10_Formyltetrahydrofolate + ADP + Phosphate  (cytosol)
   Genes: ADE3 [YGR204W]

7. Methenyltetrahydrofolate cyclohydrolase, EC 1.5.1.15, 3.5.4.9
   H2O + 5 10 Methenyltetrahydrofolate <=> 10_Formyltetrahydrofolate + H  (cytosol)
   Genes: ADE3 [YGR204W]

8. Formate tetrahydrofolate ligase  mitochondrial irreversible, EC 6.3.4.3
   ATP + Formate + 5 6 7 8 Tetrahydrofolate <=> 10_Formyltetrahydrofolate + ADP + Phosphate  (mitochondrion)
   Genes: MIS1 [YBR084W]

9. Methenyltetrahydrifikate cyclohydrolase  mitochondrial, EC 1.5.1.15, 3.5.4.9
   H2O + 5 10 Methenyltetrahydrofolate <=> 10_Formyltetrahydrofolate + H  (mitochondrion)
   Genes: MIS1 [YBR084W]

10. Methylenetetrahydrofolate dehydrogenase (NADP), EC 1.5.1.5
   5 10 Methylenetetrahydrofolate + NADP+ <=> 5 10 Methenyltetrahydrofolate + Nicotinamide adenine dinucleotide phosphate reduced  (cytosol)
   Genes: ADE3 [YGR204W]

11. Methylenetetrahydrofolate dehydrogenase  NAD, EC 1.5.1.15
   5 10 Methylenetetrahydrofolate + NAD+ => 5 10 Methenyltetrahydrofolate + Nicotinamide adenine dinucleotide reduced  (cytosol)
   Genes: MTD1 [YKR080W]

12. Methylenetetrahydrofolate dehydrogenase  NADP   mitochondrial, EC 1.5.1.5
   5 10 Methylenetetrahydrofolate + NADP+ <=> 5 10 Methenyltetrahydrofolate + Nicotinamide adenine dinucleotide phosphate reduced  (mitochondrion)
   Genes: MIS1 [YBR084W]

13. Tetrahydrofolate aminomethyltransferase  mitochondrial, EC 2.1.2.10
   H2O + 5 10 Methenyltetrahydrofolate => 5_Formyltetrahydrofolate + H  (mitochondrion)
   Genes: GCV1 [YDR019C] and GCV2 [YMR189W] and GCV3 [YAL044C] and (PDB1 [YBR221C] and PDA1 [YER178W])

14. 5 formethyltetrahydrofolate cyclo ligase  mitochondrial, EC 6.3.3.2
   5_Formyltetrahydrofolate + ATP => ADP + 5 10 Methenyltetrahydrofolate + Phosphate  (mitochondrion)

15. 5 10 methylenetetrahydrofolatereductase  NADPH, EC 1.5.1.20
   2 H + 5 10 Methylenetetrahydrofolate + Nicotinamide adenine dinucleotide phosphate reduced => 5_Methyltetrahydrofolate + NADP+  (cytosol)
   Genes: MET12 [YPL023C] or MET13 [YGL125W]

Genes: PHO8, FOL1, ADE3, MIS1, MTD1, MET12, MET13, GCV1, GCV2, GCV3, PDB1, PDA1

Subsystem: Folate Metabolism